One subsystem of Path2Models BMID000000140757, a genome-scale metabolic model of Buchnera aphidicola subsp. Acyrthosiphon pisum (strain LL01): 3 reactions and 7 genes.
The model assigns no subsystems; reactions are grouped by the KEGG pathway of their KEGG reaction, so a group may be only a fragment of its pathway. Arrows are two-way because the pipeline did not curate directions.

- H(+) + 2 pyruvate <=> CO(2) + 2-acetyllactate in the intracellular. pyruvate:pyruvate acetaldehydetransferase (decarboxylating) (EC 2.2.1.6, 4.1.3.18), encoded by CWO_01170 or CWO_01175 or MetaCyc_BU226_MONOMER or MetaCyc_BU225_MONOMER.
- H(+) + CO(2) + reduced ferredoxin + acetyl-CoA(4-) <=> CoA + oxidized ferredoxin + pyruvate in the intracellular. pyruvate:ferredoxin 2-oxidoreductase (CoA-acetylating) (EC 1.2.7.-, 1.2.7.1), encoded by CWO_01045 or CWO_01050 or CWO_01055.
- CoA + pyruvate <=> acetyl-CoA(4-) + formate in the intracellular. Acetyl-CoA:formate C-acetyltransferase (EC 1.97.1.4, 2.3.1.54), encoded by CWO_01045 or CWO_01050 or CWO_01055.

Subsystem: Butanoate metabolism